Metabolic pathways - Klebsiella pneumoniae subsp. pneumoniae KPR0928 (part 8 of 11)
KEGG pathway kpq01100
Organism: Klebsiella pneumoniae subsp. pneumoniae KPR0928 (Prokaryotes > Bacteria > Enterobacteria > Klebsiella)
Derived from the reference map by orthology, which does not show that the pathway is active here.

Further reactions:
* Oxaloacetate <=> Pyruvate. Oxaloacetate + 2 Sodium cation <=> Pyruvate + CO2 + 2 Sodium cation (R12212, EC 7.2.4.2). Catalysed by oxaloacetate decarboxylase (Na+ extruding) subunit alpha: KPR0928_03780; oxaloacetate decarboxylase (Na+ extruding) subunit gamma: KPR0928_03785; carboxybiotin decarboxylase: KPR0928_03775.
* L-Threonine <=> L-Threonine O-3-phosphate. L-Threonine + ATP <=> L-Threonine O-3-phosphate + ADP (R06531, EC 2.7.1.177). Catalysed by L-threonine kinase: KPR0928_20845.
* L-Threonine O-3-phosphate <=> D-1-Aminopropan-2-ol O-phosphate. L-Threonine O-3-phosphate <=> D-1-Aminopropan-2-ol O-phosphate + CO2 (R06530, EC 4.1.1.81). Catalysed by threonine-phosphate decarboxylase: KPR0928_20850.
* 2-Oxoglutarate <=> Succinyl-CoA. 2-Oxoglutarate + CoA + NAD+ <=> Succinyl-CoA + CO2 + NADH + H+ (R08549, EC 1.2.1.105). Catalysed by 2-oxoglutarate dehydrogenase E1 component: KPR0928_07760; dihydrolipoyl dehydrogenase: KPR0928_04235; 2-oxoglutarate dehydrogenase E2 component (dihydrolipoamide succinyltransferase): KPR0928_07765.
* D-Glutamate <=> D-Glutamine. D-Glutamine + H2O <=> D-Glutamate + Ammonia (R01579, EC 3.5.1.2). Catalysed by glutaminase: KPR0928_12800.
* L-Glutamine <=> D-Glutamine (R00579, EC 5.1.1.10). Catalysed by amino-acid racemase: KPR0928_21005.
* Succinate semialdehyde <=> 2,4-Dihydroxyhept-2-enedioate. Succinate semialdehyde + Pyruvate <=> 2,4-Dihydroxyhept-2-enedioate (R01647, EC 4.1.2.52). Catalysed by 4-hydroxy-2-oxoheptanedioate aldolase: KPR0928_03230.
* 2-Hydroxy-2,4-pentadienoate <=> 2-Hydroxy-6-oxonona-2,4-diene-1,9-dioate. 2-Hydroxy-2,4-pentadienoate + Succinate <=> 2-Hydroxy-6-oxonona-2,4-diene-1,9-dioate + H2O (R02603, EC 3.7.1.14). Catalysed by 2-hydroxy-6-oxonona-2,4-dienedioate hydrolase: KPR0928_15290.
* 2-Methylprop-2-enoyl-CoA <=> (S)-3-Hydroxyisobutyryl-CoA. 2-Methylprop-2-enoyl-CoA + H2O <=> (S)-3-Hydroxyisobutyryl-CoA (R04224, EC 4.2.1.17). Catalysed by enoyl-CoA hydratase: KPR0928_11895; 3-hydroxyacyl-CoA dehydrogenase / enoyl-CoA hydratase / 3-hydroxybutyryl-CoA epimerase: fadJ; 3-hydroxyacyl-CoA dehydrogenase / enoyl-CoA hydratase / 3-hydroxybutyryl-CoA epimerase / enoyl-CoA isomerase: fadB.
* (S)-3-Hydroxyisobutyrate <=> (S)-Methylmalonate semialdehyde. (S)-3-Hydroxyisobutyrate + NAD+ <=> (S)-Methylmalonate semialdehyde + NADH + H+ (R05066, EC 1.1.1.31). Catalysed by 3-hydroxyisobutyrate dehydrogenase: KPR0928_13090.
* (S)-Methylmalonate semialdehyde <=> L-3-Aminoisobutanoate. L-3-Aminoisobutanoate + 2-Oxoglutarate <=> (S)-Methylmalonate semialdehyde + L-Glutamate (R04188, EC 2.6.1.22). Catalysed by 4-aminobutyrate aminotransferase / (S)-3-amino-2-methylpropionate transaminase / 5-aminovalerate transaminase: KPR0928_04940.
* (9Z,12Z,15Z)-Octadecatrienoic acid <=> Phosphatidylcholine. Phosphatidylcholine + H2O <=> 1-Acyl-sn-glycero-3-phosphocholine + (9Z,12Z,15Z)-Octadecatrienoic acid (R07859, EC 3.1.1.4). Catalysed by phospholipase A1/A2: KPR0928_00870.
* (9Z,12Z,15Z)-Octadecatrienoic acid <=> Phosphatidylcholine. Phosphatidylcholine + H2O <=> 2-Acyl-sn-glycero-3-phosphocholine + (9Z,12Z,15Z)-Octadecatrienoic acid (R07860, EC 3.1.1.32). Catalysed by phospholipase A1/A2: KPR0928_00870.
* D-Phenylalanine <=> Phenylpyruvate. D-Phenylalanine + H2O + Quinone <=> Phenylpyruvate + Ammonia + Hydroquinone (R01374, EC 1.4.5.1). Catalysed by D-amino-acid dehydrogenase: KPR0928_15570, KPR0928_16280.
* Phenylacetic acid <=> Phenylacetaldehyde. Phenylacetaldehyde + NAD+ + H2O <=> Phenylacetic acid + NADH + H+ (R02536, EC 1.2.1.39). Catalysed by phenylacetaldehyde dehydrogenase: KPR0928_06700, KPR0928_11845.
* L-Phenylalanine <=> N-Acetyl-L-phenylalanine. Acetyl-CoA + L-Phenylalanine <=> CoA + N-Acetyl-L-phenylalanine (R00693, EC 2.3.1.53). Catalysed by L-phenylalanine/L-methionine N-acetyltransferase: KPR0928_24210.
* L-Phenylalanine <=> 2-Phenylacetamide. L-Phenylalanine + Oxygen <=> 2-Phenylacetamide + CO2 (R00698, EC 1.11.1.21). Catalysed by catalase-peroxidase: KPR0928_13820.
* 4-Hydroxyphenylacetaldehyde <=> 4-Hydroxyphenylacetate. 4-Hydroxyphenylacetaldehyde + NAD+ + H2O <=> 4-Hydroxyphenylacetate + NADH + H+ (R02695, EC 1.2.1.39). Catalysed by phenylacetaldehyde dehydrogenase: KPR0928_06700, KPR0928_11845.
* 4-Hydroxyphenylacetate <=> 3,4-Dihydroxyphenylacetate. 4-Hydroxyphenylacetate + Oxygen + NADH + H+ <=> 3,4-Dihydroxyphenylacetate + NAD+ + H2O (R02698, EC 1.14.14.9). Catalysed by 4-hydroxyphenylacetate 3-monooxygenase: KPR0928_03215; flavin reductase (NADH): hpaC.
* Mandelonitrile <=> Prunasin. Prunasin + H2O <=> Mandelonitrile + D-Glucose (R02558, EC 3.2.1.21). Catalysed by beta-glucosidase: KPR0928_17755.
* Prunasin <=> Amygdalin. Prunasin + D-Glucose <=> Amygdalin + H2O (R02985, EC 3.2.1.21). Catalysed by beta-glucosidase: KPR0928_17755.
* Quercetin <=> Isoquercitrin. Isoquercitrin + H2O <=> Quercetin + beta-D-Glucose (R13065, EC 3.2.1.21). Catalysed by beta-glucosidase: KPR0928_17755.
* 4-Coumaryl alcohol <=> p-Hydroxyphenyl lignin (R04007, EC 1.11.1.21). Catalysed by catalase-peroxidase: KPR0928_13820.
* Coniferyl alcohol <=> Guaiacyl lignin (R02596, EC 1.11.1.21). Catalysed by catalase-peroxidase: KPR0928_13820.
* Sinapyl alcohol <=> Syringyl lignin (R03919, EC 1.11.1.21). Catalysed by catalase-peroxidase: KPR0928_13820.
* Itaconate <=> Itaconyl-CoA. ATP + Itaconate + CoA <=> ADP + Orthophosphate + Itaconyl-CoA (R02404, EC 6.2.1.5). Catalysed by succinyl-CoA synthetase alpha subunit: KPR0928_07775; succinyl-CoA synthetase beta subunit: sucC.
* Glycerone phosphate <=> Methylglyoxal. Glycerone phosphate <=> Methylglyoxal + Orthophosphate (R01016, EC 4.2.3.3). Catalysed by methylglyoxal synthase: mgsA (KPR0928_09265).
* 2-Deoxy-5-keto-D-gluconic acid 6-phosphate <=> 2-Deoxy-5-keto-D-gluconic acid. 2-Deoxy-5-keto-D-gluconic acid + ATP <=> 2-Deoxy-5-keto-D-gluconic acid 6-phosphate + ADP (R05661, EC 2.7.1.92). Catalysed by 5-dehydro-2-deoxygluconokinase: KPR0928_02715.
* D-Ribulose 5-phosphate <=> D-Ribulose. ATP + D-Ribulose <=> ADP + D-Ribulose 5-phosphate (R01526, EC 2.7.1.16, 2.7.1.47). Catalysed by L-ribulokinase: KPR0928_03945; D-ribulokinase: KPR0928_17645.
* D-Ribulose <=> Ribitol. Ribitol + NAD+ <=> D-Ribulose + NADH + H+ (R01895, EC 1.1.1.56). Catalysed by ribitol 2-dehydrogenase: KPR0928_17640.
* GTP <=> GMP. GTP + H2O <=> GMP + Diphosphate (R00426, EC 3.6.1.9). Catalysed by nucleoside triphosphate diphosphatase: mazG.
* GTP <=> Guanosine 3'-diphosphate 5'-triphosphate. ATP + GTP <=> AMP + Guanosine 3'-diphosphate 5'-triphosphate (R00429, EC 2.7.6.5). Catalysed by GTP pyrophosphokinase: relA (KPR0928_20410); GTP diphosphokinase / guanosine-3',5'-bis(diphosphate) 3'-diphosphatase: KPR0928_25190.
* Guanosine 3'-diphosphate 5'-triphosphate <=> Guanosine 3',5'-bis(diphosphate). Guanosine 3'-diphosphate 5'-triphosphate + H2O <=> Guanosine 3',5'-bis(diphosphate) + Orthophosphate (R03409, EC 3.6.1.11, 3.6.1.40). Catalysed by exopolyphosphatase / guanosine-5'-triphosphate,3'-diphosphate pyrophosphatase: KPR0928_00685, KPR0928_19045.
* Guanosine 3',5'-bis(diphosphate) <=> GDP. Guanosine 3',5'-bis(diphosphate) + H2O <=> GDP + Diphosphate (R00336, EC 3.1.7.2). Catalysed by GTP diphosphokinase / guanosine-3',5'-bis(diphosphate) 3'-diphosphatase: KPR0928_25190.
* GDP <=> GTP. GTP + Pyruvate <=> GDP + Phosphoenolpyruvate (R00430, EC 2.7.1.40). Catalysed by pyruvate kinase: KPR0928_15355, KPR0928_16590.
* GTP <=> 3',5'-Cyclic GMP. GTP <=> 3',5'-Cyclic GMP + Diphosphate (R00434, EC 4.6.1.1). Catalysed by adenylate cyclase, class 1: cyaA (KPR0928_00815).
* GMP <=> Guanosine. ATP + Guanosine <=> ADP + GMP (R01228, EC 2.7.1.73). Catalysed by inosine kinase: KPR0928_05930.
* Guanine <=> GMP. GMP + Diphosphate <=> Guanine + 5-Phospho-alpha-D-ribose 1-diphosphate (R01229, EC 2.4.2.22, 2.4.2.8). Catalysed by hypoxanthine phosphoribosyltransferase: KPR0928_04315; xanthine phosphoribosyltransferase: KPR0928_04915.
* Xanthine <=> Xanthosine 5'-phosphate. Xanthosine 5'-phosphate + Diphosphate <=> Xanthine + 5-Phospho-alpha-D-ribose 1-diphosphate (R02142, EC 2.4.2.22, 2.4.2.8). Catalysed by hypoxanthine phosphoribosyltransferase: KPR0928_04315; xanthine phosphoribosyltransferase: KPR0928_04915.
* Xanthosine 5'-phosphate <=> Xanthosine. Xanthosine 5'-phosphate + H2O <=> Xanthosine + Orthophosphate (R02719, EC 3.1.3.5). Catalysed by 5'-nucleotidase: KPR0928_07570; 5'/3'-nucleotidase: surE; 5'-nucleotidase / UDP-sugar diphosphatase: ushA.
* Xanthosine <=> Xanthine. Xanthosine + Orthophosphate <=> Xanthine + alpha-D-Ribose 1-phosphate (R02297, EC 2.4.2.1). Catalysed by purine-nucleoside phosphorylase: deoD; purine/pyrimidine-nucleoside phosphorylase: KPR0928_05295.
* dGTP <=> dGMP. dGTP + H2O <=> dGMP + Diphosphate (R01855, EC 3.6.1.-). Catalysed by XTP/dITP diphosphohydrolase: KPR0928_21710.
* dGTP <=> Deoxyguanosine. dGTP + H2O <=> Deoxyguanosine + Triphosphate (R01856, EC 3.1.5.1). Catalysed by dGTPase: dgt (KPR0928_04535).
* Deoxyguanosine <=> dGMP. dGMP + H2O <=> Deoxyguanosine + Orthophosphate (R01968, EC 3.1.3.5, 3.1.3.89). Catalysed by 5'-nucleotidase: KPR0928_07570; 5'/3'-nucleotidase: surE; 5'-deoxynucleotidase: KPR0928_18315; 5'-nucleotidase / UDP-sugar diphosphatase: ushA.
* Deoxyguanosine <=> Guanine. Deoxyguanosine + Orthophosphate <=> Guanine + 2-Deoxy-D-ribose 1-phosphate (R01969, EC 2.4.2.1). Catalysed by purine-nucleoside phosphorylase: deoD.
* GTP <=> dGTP. GTP + Formate <=> dGTP + CO2 + H2O (R11633, EC 1.1.98.6). Catalysed by ribonucleoside-triphosphate reductase (formate): KPR0928_02530.
* Dihydrofolate <=> Folate. Dihydrofolate + NAD+ <=> Folate + NADH + H+ (R02235, EC 1.5.1.3). Catalysed by dihydrofolate reductase: folA.
* Folate <=> Tetrahydrofolate. Tetrahydrofolate + 2 NAD+ <=> Folate + 2 NADH + 2 H+ (R00937, EC 1.5.1.3). Catalysed by dihydrofolate reductase: folA.
* Tetrahydrofolate <=> 10-Formyltetrahydrofolate. 10-Formyltetrahydrofolate + H2O <=> Formate + Tetrahydrofolate (R00944, EC 3.5.1.10). Catalysed by formyltetrahydrofolate deformylase: KPR0928_15740.
* Folinic acid <=> 5,10-Methenyltetrahydrofolate. ATP + Folinic acid + H+ <=> ADP + Orthophosphate + 5,10-Methenyltetrahydrofolate (R02301, EC 6.3.3.2). Catalysed by 5-formyltetrahydrofolate cyclo-ligase: KPR0928_21490.
* Tetrahydrofolate <=> 10-Formyltetrahydrofolate. L-Methionyl-tRNA + 10-Formyltetrahydrofolate <=> Tetrahydrofolate + N-Formylmethionyl-tRNA (R03940, EC 2.1.2.9). Catalysed by methionyl-tRNA formyltransferase: fmt (KPR0928_23605).
* Tetrahydrofolate <=> 5,10-Methenyltetrahydrofolate. 5'-Phosphoribosylglycinamide + 5,10-Methenyltetrahydrofolate + H2O <=> 5'-Phosphoribosyl-N-formylglycinamide + Tetrahydrofolate (R04326, EC 2.1.2.2). Catalysed by phosphoribosylglycinamide formyltransferase 1: purN.
* Folate <=> Tetrahydrofolate. Tetrahydrofolate + 2 NADP+ <=> Folate + 2 NADPH + 2 H+ (R00940, EC 1.5.1.3). Catalysed by dihydrofolate reductase: folA.
* Dihydrofolate <=> Folate. Dihydrofolate + NADP+ <=> Folate + NADPH + H+ (R02236, EC 1.5.1.3). Catalysed by dihydrofolate reductase: folA.
* Thiosulfate <=> Sulfite. Thiosulfate + Cyanide ion <=> Sulfite + Thiocyanate (R01931, EC 2.8.1.1). Catalysed by thiosulfate/3-mercaptopyruvate sulfurtransferase: sseA; thiosulfate sulfurtransferase: glpE (KPR0928_24130).
* P1,P4-Bis(5'-adenosyl)tetraphosphate <=> ADP. P1,P4-Bis(5'-adenosyl)tetraphosphate + H2O <=> 2 ADP (R00125, EC 3.6.1.41). Catalysed by bis(5'-nucleosyl)-tetraphosphatase (symmetrical): apaH (KPR0928_03860).
* AMP <=> Adenine. AMP + H2O <=> Adenine + D-Ribose 5-phosphate (R00182, EC 3.2.2.4). Catalysed by AMP nucleosidase: KPR0928_16985; pyrimidine/purine-5'-nucleotide nucleosidase: KPR0928_20470.
* Adenosine <=> Adenine. Adenosine + Orthophosphate <=> Adenine + alpha-D-Ribose 1-phosphate (R01561, EC 2.4.2.1). Catalysed by purine-nucleoside phosphorylase: deoD; purine-nucleoside/S-methyl-5'-thioadenosine phosphorylase / adenosine deaminase: KPR0928_15265, KPR0928_19480; purine/pyrimidine-nucleoside phosphorylase: KPR0928_05295.
* AMP <=> Adenine. AMP + Diphosphate <=> Adenine + 5-Phospho-alpha-D-ribose 1-diphosphate (R00190, EC 2.4.2.7). Catalysed by adenine phosphoribosyltransferase: KPR0928_05895.
* ATP <=> AMP. ATP + H2O <=> AMP + Diphosphate (R00087, EC 3.6.1.9). Catalysed by nucleoside triphosphate diphosphatase: mazG.
* ATP <=> 3',5'-Cyclic AMP. ATP <=> 3',5'-Cyclic AMP + Diphosphate (R00089, EC 4.6.1.1). Catalysed by adenylate cyclase, class 1: cyaA.
* 3',5'-Cyclic AMP <=> AMP. 3',5'-Cyclic AMP + H2O <=> AMP (R00191, EC 3.1.4.53). Catalysed by 3',5'-cyclic-AMP phosphodiesterase: KPR0928_02750, KPR0928_22290.
* dATP <=> dADP. dATP + Pyruvate <=> dADP + Phosphoenolpyruvate (R01138, EC 2.7.1.40). Catalysed by pyruvate kinase: KPR0928_15355, KPR0928_16590.
* dADP <=> dAMP. ATP + dAMP <=> ADP + dADP (R01547, EC 2.7.4.3). Catalysed by adenylate kinase: adk.
* dAMP <=> Deoxyadenosine. dAMP + H2O <=> Deoxyadenosine + Orthophosphate (R02088, EC 3.1.3.5, 3.1.3.89). Catalysed by 5'-nucleotidase: KPR0928_07570; 5'/3'-nucleotidase: surE; 5'-deoxynucleotidase: KPR0928_18315; 5'-nucleotidase / UDP-sugar diphosphatase: ushA.
* Deoxyadenosine <=> Deoxyinosine. Deoxyadenosine + H2O <=> Deoxyinosine + Ammonia (R02556, EC 3.5.4.4). Catalysed by adenosine deaminase: KPR0928_14490.
* Deoxyadenosine <=> Adenine. Deoxyadenosine + Orthophosphate <=> Adenine + 2-Deoxy-D-ribose 1-phosphate (R02557, EC 2.4.2.1). Catalysed by purine-nucleoside phosphorylase: deoD.
* ATP <=> dATP. ATP + Formate <=> dATP + CO2 + H2O (R11634, EC 1.1.98.6). Catalysed by ribonucleoside-triphosphate reductase (formate): KPR0928_02530.
* Methanesulfonic acid <=> Sulfite. Methanesulfonic acid + Reduced FMN + Oxygen <=> FMN + Sulfite + H2O + Formaldehyde (R10206, EC 1.14.14.34, 1.14.14.5). Catalysed by FMN reductase: KPR0928_09170; alkanesulfonate monooxygenase: KPR0928_09160, KPR0928_15245, KPR0928_20525.
* Dimethyl sulfide <=> Dimethyl sulfoxide. Dimethyl sulfide + Menaquinone + H2O <=> Dimethyl sulfoxide + Menaquinol (R09501, EC 1.8.5.3). Catalysed by anaerobic dimethyl sulfoxide reductase subunit A: KPR0928_08955; anaerobic dimethyl sulfoxide reductase subunit B: KPR0928_08960, KPR0928_12430; anaerobic dimethyl sulfoxide reductase subunit C: KPR0928_08965.
* L-Methionine <=> L-Methionine S-oxide. L-Methionine + Thioredoxin disulfide + H2O <=> L-Methionine S-oxide + Thioredoxin (R02025, EC 1.8.4.14). Catalysed by L-methionine (R)-S-oxide reductase: KPR0928_16480.
* Cob(I)yrinate a,c diamide <=> Adenosyl cobyrinate a,c diamide. Cob(I)yrinate a,c diamide + ATP <=> Adenosyl cobyrinate a,c diamide + Triphosphate (R05220, EC 2.5.1.17). Catalysed by cob(I)alamin adenosyltransferase: KPR0928_22545; cob(I)alamin adenosyltransferase: KPR0928_10915.
* 1-(5'-Phosphoribosyl)-5-amino-4-imidazolecarboxamide <=> 5-Amino-4-imidazolecarboxyamide. 1-(5'-Phosphoribosyl)-5-amino-4-imidazolecarboxamide + Diphosphate <=> 5-Amino-4-imidazolecarboxyamide + 5-Phospho-alpha-D-ribose 1-diphosphate (R04378, EC 2.4.2.7). Catalysed by adenine phosphoribosyltransferase: KPR0928_05895.
* IMP <=> Inosine. ATP + Inosine <=> ADP + IMP (R01131, EC 2.7.1.73). Catalysed by inosine kinase: KPR0928_05930.
* Hypoxanthine <=> Adenine. Adenine + H2O <=> Hypoxanthine + Ammonia (R01244, EC 3.5.4.2). Catalysed by adenine deaminase: KPR0928_17680.
* Hypoxanthine <=> Deoxyinosine. Deoxyinosine + Orthophosphate <=> Hypoxanthine + 2-Deoxy-D-ribose 1-phosphate (R02748, EC 2.4.2.1). Catalysed by purine-nucleoside phosphorylase: deoD.
* IMP <=> Hypoxanthine. IMP + Diphosphate <=> Hypoxanthine + 5-Phospho-alpha-D-ribose 1-diphosphate (R01132, EC 2.4.2.8). Catalysed by hypoxanthine phosphoribosyltransferase: KPR0928_04315.
* IMP <=> GMP. IMP + Ammonia + NADP+ <=> GMP + NADPH + H+ (R01134, EC 1.7.1.7). Catalysed by GMP reductase: KPR0928_04170.
* Dimethylallyl diphosphate <=> tRNA containing 6-isopentenyladenosine. Dimethylallyl diphosphate + tRNA adenine <=> Diphosphate + tRNA containing 6-isopentenyladenosine (R01122, EC 2.5.1.75). Catalysed by tRNA dimethylallyltransferase: miaA (KPR0928_02155).
* 3-Methyl-2-oxobutanoic acid <=> L-Valine. L-Valine + Pyruvate <=> 3-Methyl-2-oxobutanoic acid + L-Alanine (R01215, EC 2.6.1.66). Catalysed by valine--pyruvate aminotransferase: avtA (KPR0928_24875); alanine-synthesizing transaminase: KPR0928_18310.
* 2-Oxobutanoate <=> Propanoyl-CoA. 2-Oxobutanoate + CoA <=> Propanoyl-CoA + Formate (R06987, EC 2.3.1.54). Catalysed by formate C-acetyltransferase: KPR0928_08980, KPR0928_16185.
* alpha-D-Glucose <=> D-Fructose (R00878, EC 5.3.1.5). Catalysed by xylose isomerase: KPR0928_02910, KPR0928_24840.
* D-Fructose <=> D-Fructose 6-phosphate. ATP + D-Fructose <=> ADP + D-Fructose 6-phosphate (R00760, EC 2.7.1.4). Catalysed by fructokinase: KPR0928_05305, KPR0928_06580, KPR0928_20160.
* D-Fructose 1-phosphate <=> Glycerone phosphate. D-Fructose 1-phosphate <=> Glycerone phosphate + D-Glyceraldehyde (R02568, EC 4.1.2.13). Catalysed by fructose-bisphosphate aldolase, class II: KPR0928_00250, KPR0928_05370, KPR0928_21525; fructose-bisphosphate aldolase, class I: KPR0928_17655.
* D-Fructose 1-phosphate <=> D-Fructose 1,6-bisphosphate. ATP + D-Fructose 1-phosphate <=> ADP + D-Fructose 1,6-bisphosphate (R13203, EC 2.7.1.56). Catalysed by 1-phosphofructokinase: fruK (KPR0928_17900).
* D-Mannose <=> D-Mannose 6-phosphate. Protein N(pi)-phospho-L-histidine + D-Mannose <=> Protein histidine + D-Mannose 6-phosphate (R02630, EC 2.7.1.191). Catalysed by mannose PTS system EIIA component: KPR0928_06835; mannose PTS system EIIAB component: KPR0928_16405; mannose PTS system EIIC component: KPR0928_16410; mannose PTS system EIID component: KPR0928_16415.
* D-Fructose <=> D-Fructose 1-phosphate. Protein N(pi)-phospho-L-histidine + D-Fructose <=> Protein histidine + D-Fructose 1-phosphate (R03232, EC 2.7.1.202). Catalysed by fructose PTS system EIIA component: KPR0928_13385; fructose PTS system EIIB component: KPR0928_13375; fructose PTS system EIIBC or EIIC component: KPR0928_13370, KPR0928_17895, KPR0928_22830.
* alpha-D-Glucose <=> beta-D-Glucose (R01602, EC 5.1.3.3). Catalysed by aldose 1-epimerase: galM.
* beta-D-Glucose <=> beta-D-Glucose 6-phosphate. ATP + beta-D-Glucose <=> ADP + beta-D-Glucose 6-phosphate (R01600, EC 2.7.1.2). Catalysed by glucokinase: glk.
* alpha-D-Glucose 6-phosphate <=> alpha-D-Glucose. Protein N(pi)-phospho-L-histidine + D-Glucose <=> Protein histidine + alpha-D-Glucose 6-phosphate (R02738, EC 2.7.1.199). Catalysed by sugar PTS system EIIA component: KPR0928_18730; glucose PTS system EIICB or EIICBA component: KPR0928_10055; maltose/glucose PTS system EIICB component: KPR0928_12090.
* CTP <=> CMP. CTP + H2O <=> CMP + Diphosphate (R00515, EC 3.6.1.65, 3.6.1.9). Catalysed by nucleoside triphosphate diphosphatase: mazG; (d)CTP diphosphatase: KPR0928_10625.
* CMP <=> Cytosine. CMP + H2O <=> Cytosine + D-Ribose 5-phosphate (R00510, EC 3.2.2.10). Catalysed by pyrimidine/purine-5'-nucleotide nucleosidase: KPR0928_20470.
* CMP <=> Cytidine. CMP + H2O <=> Cytidine + Orthophosphate (R00511, EC 3.1.3.5, 3.1.3.-). Catalysed by 5'-nucleotidase: KPR0928_07570; 5'/3'-nucleotidase: surE; pyrimidine 5'-nucleotidase: KPR0928_03495; 5'-nucleotidase / UDP-sugar diphosphatase: ushA.
* Cytidine <=> Uridine. Cytidine + H2O <=> Uridine + Ammonia (R01878, EC 3.5.4.5). Catalysed by cytidine deaminase: KPR0928_17825.
* Uridine <=> Uracil. Uridine + H2O <=> Uracil + D-Ribose (R01080, EC 3.2.2.3, 3.2.2.8). Catalysed by pyrimidine-specific ribonucleoside hydrolase: rihA (KPR0928_14230); non-specific riboncleoside hydrolase: KPR0928_03745.
* Uracil <=> Cytosine. Cytosine + H2O <=> Uracil + Ammonia (R00974, EC 3.5.4.1). Catalysed by cytosine/creatinine deaminase: KPR0928_07235, KPR0928_14890, KPR0928_23925.
* Cytidine <=> Cytosine. Cytidine + H2O <=> Cytosine + D-Ribose (R02137, EC 3.2.2.8). Catalysed by pyrimidine-specific ribonucleoside hydrolase: rihA; non-specific riboncleoside hydrolase: KPR0928_03745.
* Cytidine <=> Cytosine. Cytidine + Orthophosphate <=> Cytosine + alpha-D-Ribose 1-phosphate (R02296, EC 2.4.2.2). Catalysed by purine/pyrimidine-nucleoside phosphorylase: KPR0928_05295.
* CMP <=> Cytidine. ATP + Cytidine <=> ADP + CMP (R00513, EC 2.7.1.48). Catalysed by uridine kinase: KPR0928_17505.
* CMP <=> Cytidine. UTP + Cytidine <=> UDP + CMP (R00516). Catalysed by uridine kinase: KPR0928_17505.
* CMP <=> Cytidine. GTP + Cytidine <=> GDP + CMP (R00517, EC 2.7.1.48). Catalysed by uridine kinase: KPR0928_17505.
* CMP <=> Cytidine. dATP + Cytidine <=> dADP + CMP (R01548). Catalysed by uridine kinase: KPR0928_17505.
* CMP <=> Cytidine. dGTP + Cytidine <=> dGDP + CMP (R02091). Catalysed by uridine kinase: KPR0928_17505.
* CMP <=> Cytidine. dCTP + Cytidine <=> dCDP + CMP (R02371). Catalysed by uridine kinase: KPR0928_17505.
* CMP <=> Cytidine. dUTP + Cytidine <=> dUDP + CMP (R02372). Catalysed by uridine kinase: KPR0928_17505.
* CDP <=> CMP. ATP + CMP <=> ADP + CDP (R00512, EC 2.7.4.25). Catalysed by CMP/dCMP kinase: cmk (KPR0928_09010).
* dCTP <=> dCMP. dCTP + H2O <=> dCMP + Diphosphate (R01668, EC 3.6.1.65). Catalysed by (d)CTP diphosphatase: KPR0928_10625.
* dCTP <=> dUTP. dCTP + H2O <=> dUTP + Ammonia (R02325, EC 3.5.4.13). Catalysed by dCTP deaminase: KPR0928_17500.
* dUDP <=> dUMP. ATP + dUMP <=> ADP + dUDP (R02098, EC 2.7.4.9). Catalysed by dTMP kinase: KPR0928_10040.
* dUTP <=> UTP. UTP + Formate <=> dUTP + CO2 + H2O (R11635, EC 1.1.98.6). Catalysed by ribonucleoside-triphosphate reductase (formate): KPR0928_02530.
* CTP <=> dCTP. CTP + Formate <=> dCTP + CO2 + H2O (R11636, EC 1.1.98.6). Catalysed by ribonucleoside-triphosphate reductase (formate): KPR0928_02530.
* Glutaconyl-1-CoA <=> Crotonoyl-CoA. Glutaconyl-1-CoA <=> Crotonoyl-CoA + CO2 (R03028, EC 1.3.8.6, 7.2.4.5). Catalysed by carboxybiotin decarboxylase: KPR0928_03775.
* Cadaverine <=> 5-Aminopentanal. Cadaverine + H2O + Oxygen <=> 5-Aminopentanal + Ammonia + Hydrogen peroxide (R06740, EC 1.4.3.21). Catalysed by primary-amine oxidase: tynA (KPR0928_11860).
* L-Serine <=> D-Serine (R00589, EC 5.1.1.10). Catalysed by amino-acid racemase: KPR0928_21005.
* D-Serine <=> Pyruvate. D-Serine <=> Pyruvate + Ammonia (R00221, EC 4.3.1.18). Catalysed by D-serine dehydratase: KPR0928_25615.
* L-Serine <=> Dehydroalanine. L-Serine <=> Dehydroalanine + H2O (R00590, EC 4.3.1.17). Catalysed by L-serine dehydratase: KPR0928_16390, KPR0928_20480.
* L-Serine <=> L-Cysteine. L-Serine + Hydrogen sulfide <=> L-Cysteine + H2O (R00891, EC 4.2.1.22). Catalysed by cystathionine beta-synthase: KPR0928_22105.
* L-Serine <=> 5,10-Methylenetetrahydromethanopterin. L-Serine + 5,6,7,8-Tetrahydromethanopterin <=> 5,10-Methylenetetrahydromethanopterin + Glycine + H2O (R09099, EC 2.1.2.1). Catalysed by glycine hydroxymethyltransferase: KPR0928_19275.
* D-Glycerate <=> 2-Hydroxy-3-oxopropanoate. D-Glycerate + NAD+ <=> 2-Hydroxy-3-oxopropanoate + NADH + H+ (R01745, EC 1.1.1.60). Catalysed by 2-hydroxy-3-oxopropionate reductase: garR (KPR0928_22785).
* D-Glycerate <=> 2-Hydroxy-3-oxopropanoate. D-Glycerate + NADP+ <=> 2-Hydroxy-3-oxopropanoate + NADPH + H+ (R01747, EC 1.1.1.60). Catalysed by 2-hydroxy-3-oxopropionate reductase: garR.
* Chitin <=> N-Acetyl-D-glucosamine. Chitin + H2O <=> N-Acetyl-D-glucosamine + Chitin (R01206, EC 3.2.1.14). Catalysed by chitinase: KPR0928_10525.
* Chitin <=> Chitobiose. Chitin + H2O <=> Chitobiose + Chitin (R02334, EC 3.2.1.14). Catalysed by chitinase: KPR0928_10525.
* Chitobiose <=> N-Acetyl-D-glucosamine. Chitobiose + H2O <=> 2 N-Acetyl-D-glucosamine (R00022, EC 3.2.1.52). Catalysed by beta-N-acetylhexosaminidase: KPR0928_10080.
* Uroporphyrinogen I <=> Coproporphyrinogen I. Uroporphyrinogen I <=> Coproporphyrinogen I + 4 CO2 (R04972, EC 4.1.1.37). Catalysed by uroporphyrinogen decarboxylase: hemE.
* Heme <=> Heme O. Heme + H2O + trans,trans-Farnesyl diphosphate <=> Heme O + Diphosphate (R07411, EC 2.5.1.141). Catalysed by heme o synthase: KPR0928_05580.
* Hydroxyproline <=> L-1-Pyrroline-3-hydroxy-5-carboxylate. Hydroxyproline + NAD+ <=> L-1-Pyrroline-3-hydroxy-5-carboxylate + NADH + H+ (R03291, EC 1.5.1.2). Catalysed by pyrroline-5-carboxylate reductase: KPR0928_05265.
* Hydroxyproline <=> L-1-Pyrroline-3-hydroxy-5-carboxylate. Hydroxyproline + NADP+ <=> L-1-Pyrroline-3-hydroxy-5-carboxylate + NADPH + H+ (R03293, EC 1.5.1.2). Catalysed by pyrroline-5-carboxylate reductase: KPR0928_05265.
* alpha-D-Ribose 1-phosphate <=> D-Ribose 5-phosphate (R01057, EC 5.4.2.2, 5.4.2.7). Catalysed by phosphoglucomutase: KPR0928_07640; phosphopentomutase: KPR0928_03540.
* UMP <=> UTP. UTP + H2O <=> UMP + Diphosphate (R00662, EC 3.6.1.9, 3.6.1.-). Catalysed by nucleoside triphosphate diphosphatase: mazG; UTP pyrophosphatase: KPR0928_22660.
* UMP <=> Uridine. UMP + H2O <=> Uridine + Orthophosphate (R00963, EC 3.1.3.5, 3.1.3.-). Catalysed by 5'-nucleotidase: KPR0928_07570; 5'/3'-nucleotidase: surE; pyrimidine 5'-nucleotidase: KPR0928_03495; 5'-nucleotidase / UDP-sugar diphosphatase: ushA.
* UMP <=> Uracil. UMP + Diphosphate <=> Uracil + 5-Phospho-alpha-D-ribose 1-diphosphate (R00966, EC 2.4.2.9). Catalysed by uracil phosphoribosyltransferase: upp (KPR0928_19015).
* UMP <=> Uridine. UTP + Uridine <=> UDP + UMP (R00967). Catalysed by uridine kinase: KPR0928_17505.
* UMP <=> Uridine. GTP + Uridine <=> GDP + UMP (R00968, EC 2.7.1.48). Catalysed by uridine kinase: KPR0928_17505.
* UMP <=> Uridine. ITP + Uridine <=> IDP + UMP (R00970). Catalysed by uridine kinase: KPR0928_17505.
* UMP <=> Uridine. dGTP + Uridine <=> dGDP + UMP (R01880). Catalysed by uridine kinase: KPR0928_17505.
* UMP <=> Uridine. dTTP + Uridine <=> dTDP + UMP (R02097). Catalysed by uridine kinase: KPR0928_17505.
* UMP <=> Uridine. dCTP + Uridine <=> dCDP + UMP (R02327). Catalysed by uridine kinase: KPR0928_17505.
* UMP <=> Uridine. dUTP + Uridine <=> dUDP + UMP (R02332). Catalysed by uridine kinase: KPR0928_17505.
* UMP <=> Uracil. UMP + H2O <=> Uracil + D-Ribose 5-phosphate (R12955, EC 3.2.2.10). Catalysed by pyrimidine/purine-5'-nucleotide nucleosidase: KPR0928_20470.
* Riboflavin <=> FMN. FMN + H2O <=> Riboflavin + Orthophosphate (R00548, EC 3.1.3.102, 3.1.3.2). Catalysed by 4-phytase / acid phosphatase: KPR0928_07215; acid phosphatase (class B): KPR0928_01500; acid phosphatase (class A): KPR0928_10600; FMN hydrolase / 5-amino-6-(5-phospho-D-ribitylamino)uracil phosphatase: KPR0928_08470; FMN hydrolase / 5-amino-6-(5-phospho-D-ribitylamino)uracil phosphatase: KPR0928_00845.
* Thiamin diphosphate <=> Thiamin monophosphate. Thiamin diphosphate + H2O <=> Thiamin monophosphate + Orthophosphate (R00615, EC 3.6.1.-). Catalysed by ribosome biogenesis GTPase / thiamine phosphate phosphatase: KPR0928_02100.
* Thiamin diphosphate <=> Thiamin triphosphate. Thiamin diphosphate + ADP <=> Thiamin triphosphate + AMP (R11319, EC 2.7.4.3). Catalysed by adenylate kinase: adk.
* Inositol 1-phosphate <=> myo-Inositol. Inositol 1-phosphate + H2O <=> myo-Inositol + Orthophosphate (R01185, EC 3.1.3.25). Catalysed by myo-inositol-1(or 4)-monophosphatase: KPR0928_01560, KPR0928_07225, KPR0928_19220.
* myo-Inositol <=> 2,4,6/3,5-Pentahydroxycyclohexanone. myo-Inositol + NAD+ <=> 2,4,6/3,5-Pentahydroxycyclohexanone + NADH + H+ (R01183, EC 1.1.1.18). Catalysed by myo-inositol 2-dehydrogenase / D-chiro-inositol 1-dehydrogenase: KPR0928_02725, KPR0928_06530.
* 2,4,6/3,5-Pentahydroxycyclohexanone <=> 3D-3,5/4-Trihydroxycyclohexane-1,2-dione. 2,4,6/3,5-Pentahydroxycyclohexanone <=> 3D-3,5/4-Trihydroxycyclohexane-1,2-dione + H2O (R02782, EC 4.2.1.44). Catalysed by inosose dehydratase: KPR0928_02735, KPR0928_06515, KPR0928_13685.
* 3D-3,5/4-Trihydroxycyclohexane-1,2-dione <=> 5-Deoxy-D-glucuronate. 3D-3,5/4-Trihydroxycyclohexane-1,2-dione + H2O <=> 5-Deoxy-D-glucuronate (R08603, EC 3.7.1.22). Catalysed by 3D-(3,5/4)-trihydroxycyclohexane-1,2-dione acylhydrolase (decyclizing): KPR0928_02720.
* 5-Deoxy-D-glucuronate <=> 2-Deoxy-5-keto-D-gluconic acid (R08503, EC 5.3.1.30). Catalysed by 5-deoxy-glucuronate isomerase: KPR0928_02680.
